bin1 (pavan-kumar-s/community_modelling): L-Ndelta-acetylornithine biosynthesis
Organism: an organism or community that the file does not name
9 reactions and 19 genes.

1. L-Arginine amidinohydrolase (rxn00394_c0), EC 3.5.3.1
   H2O + L-Arginine → Ornithine + Urea  (cytosol)

2. L-Ornithine:2-oxo-acid aminotransferase (rxn00467_c0), EC 2.6.1.13
   2-Oxoglutarate + Ornithine ⇌ L-Glutamate + L-Glutamate5-semialdehyde  (cytosol)
   Genes: NODE_18_41325_42575 or NODE_2_612747_614069

3. ATP:L-glutamate 5-phosphotransferase (rxn00179_c0), EC 2.7.2.11
   ATP + L-Glutamate ⇌ ADP + L-Glutamyl 5-phosphate  (cytosol)
   Genes: NODE_3_69627_68530

4. L-glutamate-5-semialdehyde:NADP+ 5-oxidoreductase (phosphorylating) (rxn02373_c0), EC 1.2.1.41
   H+ + NADPH + L-Glutamyl 5-phosphate → Phosphate + NADP + L-Glutamate5-semialdehyde  (cytosol)
   Genes: NODE_3_68513_67263

5. L-glutamate 5-semialdehyde dehydratase (spontaneous) (rxn02374_c0)
   L-Glutamate5-semialdehyde → H2O + H+ + 1-Pyrroline-5-carboxylate  (cytosol)

6. L-ornithine:2-oxoglutarate aminotransferase (rxn00468_c0), EC 2.6.1.13
   2-Oxoglutarate + Ornithine → H2O + H+ + L-Glutamate + 3,4-Dihydro-2H-Pyrrole-2-carboxylate  (cytosol)
   Genes: NODE_18_41325_42575 or NODE_2_612747_614069

7. (S)-4-Amino-5-oxopentanoate:NADP+ 5-oxidoreductase (rxn02990_c0), EC 1.2.1.41
   NADPH + L-Glutamyl 1-phosphate → Phosphate + NADP + L-Glutamate1-semialdehyde  (cytosol)
   Genes: NODE_3_68513_67263

8. L-erythro-4-Hydroxyglutamate:NAD+ oxidoreductase (rxn03424_c0), EC 1.5.5.2
   2 H+ + NADH + 4-Hydroxy-L-glutamate ⇌ H2O + NAD + L-4-Hydroxyglutamatesemialdehyde  (cytosol)
   Genes: NODE_1_898772_900193 or NODE_1_812523_814019 or NODE_1_1200384_1198981 or NODE_11_68682_67147 or NODE_18_10019_13951 or NODE_18_48277_49728 or NODE_18_38505_39989 or NODE_2_403450_401999 or NODE_2_480556_482028 or NODE_2_64478_62970 or NODE_3_359885_358416 or NODE_3_53840_52395 or NODE_3_333738_335219 or NODE_5_69304_67850

9. proline oxidase (rxn13741_c0), EC 1.5.5.2
   L-Proline + Ubiquinone-8 → H+ + 1-Pyrroline-5-carboxylate + Ubiquinol-8  (cytosol)
   Genes: NODE_18_10019_13951 or NODE_3_113184_112378